AGORA2 Ralstonia pickettii 12J: Purine synthesis
Organism: Ralstonia pickettii 12J
11 reactions and 10 genes.

1. adenylsuccinate lyase, EC 4.3.2.2
   N6-(1,2-Dicarboxyethyl)-AMP ⇌ AMP + Fumarate  (cytosol)
   Genes: RPIC_RS14595

2. adenylosuccinate lyase, EC 4.3.2.2
   (S)-2-[5-Amino-1-(5-phospho-D-ribosyl)imidazole-4-carboxamido]succinate ⇌ 5-Amino-1-(5-Phospho-D-ribosyl)imidazole-4-carboxamide + Fumarate  (cytosol)
   Genes: RPIC_RS14595

3. Phosphoribosylaminoimidazolecarboxamide Formyltransferase, EC 2.1.2.3
   10-Formyltetrahydrofolate + 5-Amino-1-(5-Phospho-D-ribosyl)imidazole-4-carboxamide ⇌ 5-Formamido-1-(5-phospho-D-ribosyl)imidazole-4-carboxamide + 5,6,7,8-Tetrahydrofolate  (cytosol)
   Genes: RPIC_RS01865 and RPIC_RS01865

4. IMP Cyclohydrolase, EC 2.1.2.3, 3.5.4.10
   H2O + IMP ⇌ 5-Formamido-1-(5-phospho-D-ribosyl)imidazole-4-carboxamide  (cytosol)
   Genes: RPIC_RS01865 and RPIC_RS01865

5. Glutamine Phosphoribosyldiphosphate Amidotransferase, EC 2.4.2.14
   L-glutamine + H2O + 5-Phospho-alpha-D-ribose 1-diphosphate → L-glutamate + Diphosphate + 5-Phospho-beta-D-ribosylamine  (cytosol)
   Genes: RPIC_RS10475

6. phosphoribosylglycinamide synthetase, EC 6.3.4.13
   ATP + Glycine + 5-Phospho-beta-D-ribosylamine → ADP + N1-(5-Phospho-D-ribosyl)glycinamide + H+ + phosphate  (cytosol)
   Genes: RPIC_RS11770

7. phosphoribosylglycinamide formyltransferase, irreversible, EC 2.1.2.2
   10-Formyltetrahydrofolate + N1-(5-Phospho-D-ribosyl)glycinamide → N2-Formyl-N1-(5-phospho-D-ribosyl)glycinamide + H+ + 5,6,7,8-Tetrahydrofolate  (cytosol)
   Genes: RPIC_RS13410

8. Phosphoribosylformylglycinamidine Synthase, EC 6.3.5.3
   ATP + N2-Formyl-N1-(5-phospho-D-ribosyl)glycinamide + L-glutamine + H2O → ADP + 2-(Formamido)-N1-(5-phospho-D-ribosyl)acetamidine + L-glutamate + H+ + phosphate  (cytosol)
   Genes: unknown gene and RPIC_RS09105 and RPIC_RS09105

9. phosphoribosylaminoimidazole synthase, EC 6.3.3.1
   ATP + 2-(Formamido)-N1-(5-phospho-D-ribosyl)acetamidine → ADP + 5-amino-1-(5-phospho-D-ribosyl)imidazole + 2 H+ + phosphate  (cytosol)
   Genes: RPIC_RS14080

10. Phosphoribosylaminoimidazole carboxylase, EC 4.1.1.21
   5-amino-1-(5-phospho-D-ribosyl)imidazole + ATP + Bicarbonate → 5-amino-1-(5-phospho-D-ribosyl)imidazole-4-carboxylate + ADP + H+ + phosphate  (cytosol)
   Genes: RPIC_RS02430 and RPIC_RS02435

11. phosphoribosylaminoimidazolesuccinocarboxamide synthase, EC 6.3.2.6
   5-amino-1-(5-phospho-D-ribosyl)imidazole-4-carboxylate + L-aspartate + ATP → (S)-2-[5-Amino-1-(5-phospho-D-ribosyl)imidazole-4-carboxamido]succinate + ADP + H+ + phosphate  (cytosol)
   Genes: RPIC_RS02425